Nitrogen metabolism in an organism or community that the file does not name
Subsystem of HOT1A3_2OrMore_nogap_model_SEED_model (wosnat/HOT1A3-model), a genome-scale metabolic model of an organism or community that the file does not name. It holds 6 reactions and 6 genes.
The model file names no subsystems; reactions are grouped by the subsystem or pathway that their identifiers have in BiGG, VMH, KEGG or MetaCyc, so a group may be only a fragment of its pathway.

1. ammonium-hydroxide:NADP+ oxidoreductase, EC 1.6.6.-, 1.7.1.15, 1.7.1.4
   3 NADH + 5 H+ + Nitrite → 2 H2O + 3 NAD + NH3  (cytosol_0)
   Genes: ACZ81_RS03115 or ACZ81_RS03110

2. carbonate hydro lyase carbon dioxide forming, EC 4.2.1.1
   H+ + H2CO3 ⇌ H2O + CO2  (cytosol_0)
   Genes: ACZ81_RS05345

3. Nitrite reductase NADPH, EC 1.7.1.4
   3 NADPH + 5 H+ + Nitrite → 2 H2O + 3 NADP + NH3  (cytosol_0)
   Genes: ACZ81_RS03110

4. Cyanate C-N-lyase, EC 4.2.1.104
   H+ + H2CO3 + Cyanate ⇌ CO2 + Carbamate  (cytosol_0)
   Genes: ACZ81_RS07385

5. carbamate hydro-lyase, EC 3.5.1.110, 4.2.1.104
   2 H+ + Carbamate → CO2 + NH3  (cytosol_0)
   Genes: ACZ81_RS07385

6. ATP:carbamate phosphotransferase, EC 2.7.2.2
   ATP + Carbamate → ADP + Carbamoylphosphate  (cytosol_0)
   Genes: ACZ81_RS07090 or ACZ81_RS07085

Genes: ACZ81_RS03115, ACZ81_RS03110, ACZ81_RS05345, ACZ81_RS07385, ACZ81_RS07090, ACZ81_RS07085